One subsystem of GCF_964062635.1_Pediococcus_ethanolidurans_CIRM-BIA2669_protein_gapfilled_noO2_appliedMedium (Shinzen31/models_gapfilled), a genome-scale metabolic model of an organism or community that the file does not name: 3 reactions and 3 genes.
The model file names no subsystems; reactions are grouped by the subsystem or pathway that their identifiers have in BiGG, VMH, KEGG or MetaCyc, so a group may be only a fragment of its pathway.

1. glutamate racemase, EC 5.1.1.3
   L-Glutamate ⇌ D-Glutamate  (cytosol)
   Genes: WP_272885371.1

2. UDP-N-acetylmuramoyl-L-alanine:D-glutamate ligase(ADP-forming), EC 6.3.2.9
   ATP + D-Glutamate + UDP-N-acetylmuramoyl-L-alanine → ADP + Phosphate + H+ + UDP-N-acetylmuramoyl-L-alanyl-D-glutamate  (cytosol)
   Genes: WP_260365116.1

3. UDP-N-acetylmuramate:L-alanine ligase (ADP-forming), EC 6.3.2.8
   UDP-MurNAc + ATP + L-Alanine → UDP-N-acetylmuramoyl-L-alanine + ADP + Phosphate + H+  (cytosol)
   Genes: WP_057806413.1

Genes: WP_272885371.1, WP_057806413.1, WP_260365116.1

Subsystem: D-Glutamine and D-glutamate metabolism